One subsystem of Rpom_0 (C-CoMP-STC/rpom-fba), a genome-scale metabolic model of an organism or community that the file does not name: 3 reactions and 5 genes.
The model file names no subsystems; reactions are grouped by the subsystem or pathway that their identifiers have in BiGG, VMH, KEGG or MetaCyc, so a group may be only a fragment of its pathway.

1. 5,10-Methylenetetrahydrofolate:3-methyl-2-oxobutanoate, EC 2.1.2.11
   3-methyl-2-oxobutanoate + a 5,10-methylenetetrahydrofolate + H2O -> 2-dehydropantoate + a tetrahydrofolate  (cytosol)
   Genes: x(956)

2. (R)-Pantoate:NADP+ 2-oxidoreductase, EC 1.1.1.169
   2-dehydropantoate + NADPH + H+ -> (R)-pantoate + NADP+  (cytosol)
   Genes: x(667) or x(666)

3. (R)-Pantoate:beta-alanine ligase (AMP-forming), EC 6.3.2.1
   ATP + beta-alanine + (R)-pantoate -> AMP + (R)-pantothenate + diphosphate + H+  (cytosol)
   Genes: x(702)

Genes: x, 667, 666, 956, 702

Subsystem: phosphopantothenate biosynthesis I